NP_bin_45_pep (JianfengLiu1/Biohydrogen_GEMs_iMeta): Nitrogen metabolism
Organism: an organism or community that the file does not name
4 reactions and 4 genes.
The model file names no subsystems; reactions are grouped by the subsystem or pathway that their identifiers have in BiGG, VMH, KEGG or MetaCyc, so a group may be only a fragment of its pathway.

reaction | equation | compartment | EC | gene rule | PMID
Glutamate dehydrogenase (NAD) | L-Glutamate + H2O + NAD+ ⇌ 2-Oxoglutarate + 2 H+ + NADH + Ammonia | cytosol | 1.4.1.2, 1.4.1.3, 1.4.1.4 | NP_bin_45_GM001157 | -
Glycine cleavage system, cytosol | CO2 + 5,10-Methylenetetrahydrofolate + NADH + Ammonium → Glycine + NAD+ + 5,6,7,8-Tetrahydrofolate | cytosol | 1.4.4.2, 1.8.1.4, 2.1.2.10 | NP_bin_45_GM000774 | -
Carboxylic acid dissociation | CO2 + H2O ⇌ Carbonic acid | cytosol | - | NP_bin_45_GM000903 or NP_bin_45_GM001318 | -
Nitrite Reductase (NADPH) | 5 H+ + 3 NADPH + Nitrite → 2 H2O + 3 NADP+ + Ammonium | cytosol | 1.7.1.4 | - | -